Pathway: Quorum sensing - Campylobacter jejuni 4031
KEGG pathway cjx02024
Organism: Campylobacter jejuni 4031 (Prokaryotes > Bacteria > Campylobacterota > Campylobacter)
Genes are placed on KEGG's reference pathway by orthology. The organism may not use every step.
Class: Cellular Processes > Cellular community - prokaryotes

Quorum sensing (QS) is a regulatory system that allows bacteria to share information about cell density and adjust gene expression accordingly. All QS bacteria produce and release chemical signal molecules called autoinducers (AIs) that increase in concentration as a function of cell density. The most commonly studied AIs belong to one of the following three categories: acylated homoserine lactones, also referred to as AI-1, used by Gram-negative bacteria; peptide signals, used by Gram-positive bacteria; and AI-2, used by both Gram-negative and Gram-positive bacteria. QS can be divided into at least 4 steps: production of AIs by the bacterial cell; release of AIs, either actively or passively, into the surrounding environment; recognition of AIs by specific receptors; and leading to changes in gene regulation once they exceed a threshold concentration. The processes controlled by QS include virulence, competence, conjugation, antibiotic production, motility, sporulation, and biofilm formation.

Interactions and regulation (reference wiring, genes placed by orthology)
BN867_11930 [luxS] is linked to R-THMF (relation type not given).

Genes
BN867_11930: S-ribosylhomocysteine lyase / Autoinducer-2 production protein LuxS [K07173; EC 4.4.1.21]
BN867_03200: Anthranilate synthase, aminase component [K01657; EC 4.1.3.27]
BN867_07320: 2-keto-3-deoxy-D-arabino-heptulosonate-7-phosphate synthase II [K01626; EC 2.5.1.54]
BN867_07430: Putative periplasmic solute-binding protein [K02055]
BN867_07470: Thiamin ABC transporter, transmembrane component [K02053]
BN867_07460: ABC transporter permease protein [K02054]
BN867_07480: Ferric iron ABC transporter, ATP-binding protein [K02052]
BN867_10060: High-affinity leucine-specific transport system, periplasmic binding protein LivK (TC 3.A.1.4.1) [K01999]
BN867_10070: Branched-chain amino acid ABC transporter, amino acid-binding protein (TC 3.A.1.4.1) [K01999]
BN867_10050: High-affinity branched-chain amino acid transport system permease protein LivH (TC 3.A.1.4.1) [K01997]
BN867_10040: Branched-chain amino acid transport system permease protein LivM (TC 3.A.1.4.1) [K01998]
BN867_10030: Branched-chain amino acid transport ATP-binding protein LivG (TC 3.A.1.4.1) [K01995]
BN867_10020: Branched-chain amino acid transport ATP-binding protein LivF (TC 3.A.1.4.1) [K01996]
BN867_09840: GTP cyclohydrolase II [K01497; EC 3.5.4.25]
BN867_15910: Diaminohydroxyphosphoribosylaminopyrimidine deaminase / 5-amino-6-(5-phosphoribosylamino)uracil reductase [K11752; EC 3.5.4.26, 1.1.1.193]
BN867_03390: RND efflux system, outer membrane lipoprotein CmeC [K18139]
BN867_09500: Inner membrane protein translocase component YidC, long form [K03217]
BN867_04420: Preprotein translocase subunit SecE (TC 3.A.5.1.1) [K03073]
BN867_02100: Preprotein translocase subunit SecG (TC 3.A.5.1.1) [K03075]
BN867_16600: Preprotein translocase secY subunit (TC 3.A.5.1.1) [K03076]
BN867_10860: Preprotein translocase subunit YajC (TC 3.A.5.1.1) [K03210]
BN867_09350: Protein export cytoplasm protein SecA ATPase RNA helicase (TC 3.A.5.1.1) [K03070; EC 7.4.2.8]
BN867_12010: Signal recognition particle receptor protein FtsY (=alpha subunit) (TC 3.A.5.1.1) [K03110]
BN867_07250: Signal recognition particle, subunit Ffh SRP54 (TC 3.A.5.1.1) [K03106; EC 3.6.5.4]

Compounds on the reference map, across all species
Oxygen; Orthophosphate; Sulfate; Succinate semialdehyde; 4-Aminobutanoate; L-Noradrenaline; L-Adrenaline; L-Fucose; N-Butyryl-L-homoserine lactone; N-(3-Oxooctanoyl)homoserine lactone; N-Heptanoylhomoserine lactone; N-(3-Hydroxy-7-cis-tetradecenoyl)homoserine lactone; 2-Heptyl-3-hydroxy-quinolone; AI-2; 3',5'-Cyclic diGMP; CAI-1; N-Acyl-L-homoserine lactone; cis-11-Methyl-2-dodecenoic acid; 2-Heptyl-4(1H)-quinolone; N-(4-Coumaroyl)-L-homoserine lactone; (4S)-4-Hydroxy-5-phosphooxypentane-2,3-dione; N-(3-Hydroxybutanoyl)-L-homoserine lactone; N-Hexanoyl-L-homoserine lactone; N-(3-Oxohexanoyl)-L-homoserine lactone; N-Octanoyl-L-homoserine lactone; N-3-Hydroxyoctanoyl-L-homoserine lactone; N-3-Oxo-dodecanoyl-L-homoserine lactone; cis-2-Dodecenoic acid; AIP-1; CSP; CSP; Blp; SHP2; SHP3; cCF10; iCF10; cAD1; iAD1; ComX pheromone; PhrA pentapeptide; PhrC pentapeptide; PhrE pentapeptide; PhrF pentapeptide; PhrG pentapeptide; PhrH pentapeptide; PhrK pentapeptide; NprX peptide; PapR peptide; AIP-2; AIP-3; AIP-4; AgrD peptide; AgrD1 peptide; GBAP; R-THMF

Related pathways
Flagellar assembly
